Rectum.out.p_ctg.gfa.seq.fa.len.linear.fa.bin.1271 (ParkinsonLab/ChickenGIT_modeling): mycobacterial sulfolipid biosynthesis
Organism: an organism or community that the file does not name
6 reactions and 1 gene.

1. Dodecanoyl-[acyl-carrier-protein] hydrolase, EC 3.1.2.21
   H2O + Dodecanoyl-ACP -> H+ + ACP + ddca  (cytosol)
   Genes: sequence_1_1069563_1067371

2. fatty-acyl-ACP hydrolase, EC 3.1.2.14
   H2O + Decanoyl-ACP -> H+ + ACP + Decanoate  (cytosol)

3. fatty-acyl-ACP hydrolase, EC 3.1.2.14
   H2O + Myristoyl-ACP -> H+ + ACP + Myristic acid  (cytosol)

4. fatty-acyl-ACP hydrolase, EC 3.1.2.14
   H2O + Octanoyl-ACP -> H+ + ACP + octanoate  (cytosol)

5. fatty-acyl-ACP hydrolase, EC 3.1.2.14
   H2O + Octadecanoyl-ACP -> H+ + ACP + ocdca  (cytosol)

6. RXN-9548, EC 3.1.2.14
   H2O + Stearoyl-[acyl-carrier protein] -> H+ + ACP + ocdca  (cytosol)